Anaplerotic Reactions in an organism or community that the file does not name
Subsystem of NT5045 (franciscozorrilla/melanie_screen_GEMs), a genome-scale metabolic model of an organism or community that the file does not name. It holds 4 reactions and 3 genes.
The model file names no subsystems; reactions are grouped by the subsystem or pathway that their identifiers have in BiGG, VMH, KEGG or MetaCyc, so a group may be only a fragment of its pathway.

- L-Malate + NAD+ → CO2 + NADH + Pyruvate in the cytosol. Malic enzyme (NAD) (EC 1.1.1.39), encoded by NZ_NNSR01000026_1_149.
- L-Malate + NADP+ → CO2 + NADPH + Pyruvate in the cytosol. Malic enzyme (NADP) (EC 1.1.1.40), encoded by NZ_NNSR01000026_1_149.
- H2O + Diphosphate → H+ + 2 Phosphate in the cytosol. Inorganic diphosphatase (EC 3.6.1.1), encoded by NZ_NNSR01000072_1_31.
- ATP + Oxaloacetate → ADP + CO2 + Phosphoenolpyruvate in the cytosol. Phosphoenolpyruvate carboxykinase (EC 4.1.1.49), encoded by NZ_NNSR01000038_1_86.

Genes: NZ_NNSR01000026_1_149, NZ_NNSR01000072_1_31, NZ_NNSR01000038_1_86